# Sulfur cycle - Rouxiella badensis subsp. acadiensis
KEGG pathway rbad01320
Organism: Rouxiella badensis subsp. acadiensis (Prokaryotes > Bacteria > Enterobacteria > Rouxiella)
Projected from a reference pathway through KEGG orthologs, so not all of it need apply to this organism.
Class: Pathway map

Assimilatory sulfate reduction, sulfate => H2S (module M00176, complete in this genome)
1) Sulfate => Adenylyl sulfate. ATP + Sulfate <=> Diphosphate + Adenylyl sulfate (R00529, EC 2.7.7.4). Catalysed by sulfate adenylyltransferase subunit 1: cysN (H2866_11625); sulfate adenylyltransferase subunit 2: cysD (H2866_11620).
2) Adenylyl sulfate => 3'-Phosphoadenylyl sulfate. ATP + Adenylyl sulfate <=> ADP + 3'-Phosphoadenylyl sulfate (R00509, EC 2.7.1.25). Catalysed by adenylylsulfate kinase: cysC (H2866_11630).
3) 3'-Phosphoadenylyl sulfate => Sulfite. Thioredoxin + 3'-Phosphoadenylyl sulfate <=> Thioredoxin disulfide + Sulfite + Adenosine 3',5'-bisphosphate (R02021, EC 1.8.4.8). Catalysed by phosphoadenosine phosphosulfate reductase: H2866_11605.
4) Sulfite => Hydrogen sulfide. Hydrogen sulfide + 3 NADP+ + 3 H2O <=> Sulfite + 3 NADPH + 3 H+ (R00858, EC 1.8.1.2). Catalysed by sulfite reductase (NADPH) flavoprotein alpha-component: cysJ (H2866_11595); sulfite reductase (NADPH) hemoprotein beta-component: cysI (H2866_11600).

Further reactions
* Hydrogen sulfide => L-Cysteine. O-Acetyl-L-serine + Hydrogen sulfide <=> L-Cysteine + Acetate (R00897, EC 2.5.1.47). Catalysed by cysteine synthase: H2866_12700, H2866_21765.

Modules complete in this genome
* Cysteine biosynthesis, serine => cysteine (M00021)
* Assimilatory sulfate reduction, sulfate => H2S (M00176)
